AGORA2 Aeromonas dhakensis 173: Urea cycle
Organism: Aeromonas dhakensis 173
9 reactions and 13 genes.

1. N-acetylglutamate synthase (ACGS), EC 2.3.1.1
   Acetyl-CoA + L-glutamate => N-acetyl-L-glutamate(2-) + CoA + H+  (cytosol)
   Genes: 1268076.3.894_1.peg
   MetaNetX MNXR30582

2. Acetylornithine deacetylase, reversible (ACODAr), EC 3.5.1.14, 3.5.1.16
   N(2)-acetyl-L-ornithine + H2O <=> Acetate + Ornithine  (cytosol)
   Genes: 1268076.3.1028_8_10.peg or 1268076.3.1028_8_10.peg or 1268076.3.3827_14.peg
   MetaNetX MNXR30607

3. Glycine Amidinotransferase, Cytosolic (GLYAMDTRc), EC 2.1.4.1
   L-arginine + Glycine <=> guanidinoacetic acid + Ornithine  (cytosol)
   Genes: F879_RS0102015 or F879_RS0104970 or WP_026141265.1
   MetaNetX MNXR100312

4. ornithine carbamoyltransferase (OCBT), EC 2.1.3.3
   Carbamoyl phosphate + Ornithine <=> L-citrulline + H+ + phosphate  (cytosol)
   Genes: 1268076.3.1953_21.peg or 1268076.3.3332_21.peg
   MetaNetX MNXR51003

5. Ornithine Decarboxylase (ORNDC), EC 4.1.1.17
   H+ + Ornithine => CO2 + Putrescine  (cytosol)
   Genes: WP_017780614.1 or (F879_RS0111720 or WP_005308254.1)
   Rhea 22967; KEGG R00670; MetaNetX MNXR102209

6. Spermidine Synthase (SPMS), EC 2.5.1.16
   S-Adenosylmethioninamine + Putrescine => 5-Methylthioadenosine + H+ + Spermidine  (cytosol)
   KEGG R01920; MetaNetX MNXR95860

7. N-acetyl-g-glutamyl-phosphate reductase (AGPR), EC 1.2.1.38
   2-acetamido-5-oxopentanoate + NADP+ + phosphate <=> N-acetyl-L-gamma-glutamyl phosphate(3-) + H+ + NADPH  (cytosol)
   Genes: 1268076.3.3331_5.peg
   MetaNetX MNXR571

8. L-Glutamate 5-Semialdehyde Dehydratase (Spontaneous) (G5SADs)
   L-Glutamate 5-semialdehyde => 1-Pyrroline-5-carboxylate + H2O + H+  (cytosol)
   Rhea 28237; KEGG R03314; MetaNetX MNXR99897

9. L-Glutamine:Pyruvate Aminotransferase (r0156), EC 2.6.1.15
   L-glutamine + Pyruvate => 2-oxoglutaramate + L-alanine  (cytosol)
   Genes: WP_017780724.1
   KEGG R00576; MetaNetX MNXR105309